NT5048 (franciscozorrilla/melanie_screen_GEMs): Amino acids and related molecules
Organism: an organism or community that the file does not name
8 reactions and 6 genes.
The model file names no subsystems; reactions are grouped by the subsystem or pathway that their identifiers have in BiGG, VMH, KEGG or MetaCyc, so a group may be only a fragment of its pathway.

1. D alanyl aminopeptidase (DAAOP), EC 3.4.13.22
   D-Alanyl-D-alanine + H2O => 2 D-Alanine  (extracellular space)
   Genes: NZ_CP070062_1_1573

2. Dihydroxy acid dehydratase  2 3 dihydroxy 3 methylpentanoate (DHAD3)
   (R)-2,3-Dihydroxy-3-methylpentanoate => H2O + R 2 Oxo 3 methylpentanoate  (cytosol)
   Genes: NZ_CP070062_1_743

3. Isoleucine dehydrogenase (ILEDHr), EC 1.4.1.20, 1.4.1.9
   H2O + L-Isoleucine + NAD+ <=> H+ + NADH + Ammonium + R 2 Oxo 3 methylpentanoate  (cytosol)

4. Imidazoleglycerol phosphate dehydratase (IGPDH_1), EC 4.2.1.19
   D-erythro-1-(Imidazol-4-yl)glycerol 3-phosphate + H+ => H2O + 3-(Imidazol-4-yl)-2-oxopropyl phosphate  (cytosol)
   Genes: NZ_CP070062_1_291

5. Histidinol phosphate transaminase (HSTPTr), EC 2.6.1.9
   L-Glutamate + 3-(Imidazol-4-yl)-2-oxopropyl phosphate => 2-Oxoglutarate + H+ + L-Histidinol phosphate  (cytosol)
   Genes: NZ_CP070062_1_885

6. Phosphoribosyl AMP cyclohydrolase (PRAMPC_1), EC 3.5.4.19
   H+ + H2O + 1-(5-Phosphoribosyl)-AMP => 1-(5-Phosphoribosyl)-5-[(5-phosphoribosylamino)methylideneamino]imidazole-4-carboxamide  (cytosol)
   Genes: NZ_CP070062_1_292

7. O succinylhomoserine lyase  methanethiol (SHSL3), EC 4.2.99.9
   O-Succinyl-L-homoserine + Methanethiol => H+ + L-Methionine + Succinate  (cytosol)

8. Tryptophanase  L cysteine (TRPAS1), EC 4.4.1.1, 4.4.1.28, 4.4.1.8
   L-Cysteine + H2O => H+ + Hydrogen sulfide + Ammonium + Pyruvate  (cytosol)
   Genes: NZ_CP070062_1_2274

Genes: NZ_CP070062_1_1573, NZ_CP070062_1_743, NZ_CP070062_1_885, NZ_CP070062_1_291, NZ_CP070062_1_292, NZ_CP070062_1_2274